Opt208964_1_SEED_model (binfalse/BiVeS-SBML): Propanoate metabolism
Organism: an organism or community that the file does not name
9 reactions and 11 genes.
The model file names no subsystems; reactions are grouped by the subsystem or pathway that their identifiers have in BiGG, VMH, KEGG or MetaCyc, so a group may be only a fragment of its pathway.

1. Propinol adenylate:CoA ligase (AMP-forming), EC 6.2.1.17
   CoA + Propionyladenylate → Propionyl-CoA + AMP  (cytosol)
   Genes: 0000000.0.peg.4731 or 0000000.0.peg.888

2. acetyl-CoA:phosphate acetyltransferase, EC 2.3.1.8
   Propionyl-CoA + H+ + Phosphate ⇌ Propionyl phosphate + CoA  (cytosol)
   Genes: 0000000.0.peg.836

3. ATP:acetate phosphotransferase, EC 2.7.2.1
   H+ + ATP + Propionate ⇌ Propionyl phosphate + ADP  (cytosol)
   Genes: 0000000.0.peg.837

4. 2-Methylcitrate oxaloacetate-lyase, EC 4.1.3.31
   Propionyl-CoA + Oxaloacetate + H2O → H+ + CoA + 2-Methylcitrate  (cytosol)
   Genes: 0000000.0.peg.796

5. 2-Hydroxybutane-1,2,3-tricarboxylate hydro-lyase, EC 4.2.1.79
   2-Methylcitrate ⇌ cis-2-Methylaconitate + H2O  (cytosol)
   Genes: 0000000.0.peg.793 and 0000000.0.peg.795

6. (2S,3R)-3-Hydroxybutane-1,2,3-tricarboxylate hydro-lyase, EC 4.2.1.99
   Methylisocitrate ⇌ cis-2-Methylaconitate + H2O  (cytosol)
   Genes: 0000000.0.peg.1563 or 0000000.0.peg.1788

7. Propanoate:CoA ligase (ADP-forming), EC 6.2.1.13
   ATP + Propionate + CoA ⇌ Propionyl-CoA + Phosphate + ADP  (cytosol)
   Genes: (0000000.0.peg.3568 and 0000000.0.peg.4731) or (0000000.0.peg.3568 and 0000000.0.peg.888)

8. (2S,3R)-3-Hydroxybutane-1,2,3-tricarboxylate pyruvate-lyase, EC 4.1.3.30
   Methylisocitrate ⇌ Succinate + Pyruvate  (cytosol)
   Genes: 0000000.0.peg.797

9. Propanoate:CoA ligase (AMP-forming), EC 6.2.1.17
   PPi + Propionyladenylate → H+ + ATP + Propionate  (cytosol)
   Genes: 0000000.0.peg.4731 or 0000000.0.peg.888

Genes: 0000000.0.peg.836, 0000000.0.peg.4731, 0000000.0.peg.888, 0000000.0.peg.796, 0000000.0.peg.837, 0000000.0.peg.793, 0000000.0.peg.795, 0000000.0.peg.3568, 0000000.0.peg.797, 0000000.0.peg.1563, 0000000.0.peg.1788